SRR9219929.asm1 (Gibbons-Lab/2021_microbiome_course_data): Oxidative Phosphorylation
Organism: an organism or community that the file does not name
18 reactions and 23 genes.
The model file names no subsystems; reactions are grouped by the subsystem or pathway that their identifiers have in BiGG, VMH, KEGG or MetaCyc, so a group may be only a fragment of its pathway.

- ADP [cytosol] + 4 H+ [periplasm] + Phosphate [cytosol] ⇌ ATP [cytosol] + H2O [cytosol] + 3 H+ [cytosol]. ATP synthase (four protons for one ATP) (periplasm) (EC 3.6.3.14), encoded by (k141_97_69 and k141_97_73 and k141_97_74 and k141_97_75) or (k141_97_69 and k141_97_73 and k141_97_74 and k141_97_75 and k141_97_76).
- ATP [cytosol] + Calcium [extracellular space] + H2O [cytosol] → ADP [cytosol] + Calcium [cytosol] + H+ [cytosol] + Phosphate [cytosol]. Calcium transport via ABC system (EC 3.6.3.8), encoded by k141_24_15 or k141_271_16.
- Formate [periplasm] + 2 H+ [cytosol] + Ubiquinone-8 [cytosol] → CO2 [periplasm] + H+ [periplasm] + Ubiquinol-8 [cytosol]. Formate dehydrogenase (quinone-8) (periplasm), encoded by k141_285_38.
- 4 H+ [cytosol] + Nicotinamide adenine dinucleotide - reduced [cytosol] + Ubiquinone-8 [cytosol] → 3 H+ [periplasm] + Nicotinamide adenine dinucleotide [cytosol] + Ubiquinol-8 [cytosol]. NADH dehydrogenase (ubiquinone-8 & 3 protons) (periplasm) (EC 1.6.5.3), encoded by k141_213_35 or k141_285_37.
- 2-Demethylmenaquinone 8 [cytosol] + 4 H+ [cytosol] + Nicotinamide adenine dinucleotide - reduced [cytosol] → 2-Demethylmenaquinol 8 [cytosol] + 3 H+ [periplasm] + Nicotinamide adenine dinucleotide [cytosol]. NADH dehydrogenase (demethylmenaquinone-8 & 3 protons) (periplasm) (EC 1.6.5.3), encoded by k141_285_37.
- H+ + Nicotinamide adenine dinucleotide - reduced + Ubiquinone-8 → Nicotinamide adenine dinucleotide + Ubiquinol-8 in the cytosol. NADH dehydrogenase (ubiquinone-8 ), encoded by k141_213_35.
- 2-Demethylmenaquinone 8 + H+ + Nicotinamide adenine dinucleotide - reduced → 2-Demethylmenaquinol 8 + Nicotinamide adenine dinucleotide in the cytosol. NADH dehydrogenase (demethylmenaquinone-8 & 0 protons), encoded by k141_213_35 or k141_285_37.
- ATP + Phosphate → ADP + Diphosphate in the cytosol. Polyphosphate kinase, encoded by k141_411_1.
- ATP + Diphosphate → ADP + Inorganic triphosphate in the cytosol. Polyphosphate kinase, encoded by k141_411_1.
- Flavin adenine dinucleotide reduced + Ubiquinone-8 → Flavin adenine dinucleotide oxidized + Ubiquinol-8 in the cytosol. Succinate dehyrdogenase, encoded by k141_213_40.
- H+ + Nicotinamide adenine dinucleotide phosphate - reduced + Oxidized thioredoxin → Nicotinamide adenine dinucleotide phosphate + Reduced thioredoxin in the cytosol. Thioredoxin reductase (NADPH) (EC 1.6.4.5, 1.8.1.9), encoded by k141_118_74 or k141_121_19 or k141_148_2 or k141_148_3 or k141_183_53 or k141_306_11 or k141_306_12 or k141_354_27 or (k141_121_19 and k141_148_2) or (k141_148_2 and k141_183_53) or (k141_183_53 and k141_354_27).
- 2 H+ [cytosol] + Menaquinol 8 [cytosol] + 0.5 O2 [cytosol] → H2O [cytosol] + 2 H+ [periplasm] + Menaquinone 8 [cytosol]. Cytochrome oxidase bd (menaquinol-8: 2 protons) (periplasm), encoded by k141_165_32.
- Formate [periplasm] + 2 H+ [cytosol] + Menaquinone 8 [cytosol] → CO2 [periplasm] + H+ [periplasm] + Menaquinol 8 [cytosol]. Formate Dehydrogenase (menaquinone-8) (periplasm), encoded by k141_285_38.
- 2 H+ [cytosol] + Menaquinol 8 [cytosol] + Nitrate [cytosol] → H2O [cytosol] + 2 H+ [extracellular space] + Menaquinone 8 [cytosol] + Nitrite [cytosol]. Nitrate reductase (Menaquinol-8), encoded by k141_285_38.
- H+ + Menaquinone 8 + Nicotinamide adenine dinucleotide - reduced → Menaquinol 8 + Nicotinamide adenine dinucleotide in the cytosol. NADH dehydrogenase (menaquinone-8 & 0 protons), encoded by k141_213_35 or k141_285_37.
- 4 H+ [cytosol] + Menaquinone 8 [cytosol] + Nicotinamide adenine dinucleotide - reduced [cytosol] → 3 H+ [periplasm] + Menaquinol 8 [cytosol] + Nicotinamide adenine dinucleotide [cytosol]. NADH dehydrogenase (menaquinone-8 & 3 protons) (periplasm) (EC 1.6.5.3), encoded by k141_285_37.
- H+ + Menaquinone 8 + Nicotinamide adenine dinucleotide phosphate - reduced → Menaquinol 8 + Nicotinamide adenine dinucleotide phosphate in the cytosol. NADPH Quinone Reductase (Menaquinone-8), encoded by k141_118_74 and k141_285_38.
- 5 H+ + 3 Nicotinamide adenine dinucleotide - reduced + Nitrite → 2 H2O + 3 Nicotinamide adenine dinucleotide + Ammonium in the cytosol. Nitrite Reductase (NADH) (EC 1.7.1.15, 1.7.1.4), encoded by k141_121_21 or k141_183_54.